One subsystem of Caulobacter_crescentus_CB15_SEED_model (yw595/SEED), a genome-scale metabolic model of Caulobacter vibrioides CB15: 3 reactions and 4 genes.

1. D-Mannose-6-phosphate ketol-isomerase, EC 5.3.1.8
   D-mannose-6-phosphate <-> D-fructose-6-phosphate  (cytosol)
   Genes: peg.3591

2. D-Mannose 6-phosphate 1,6-phosphomutase, EC 5.4.2.8
   D-mannose-6-phosphate <-> D-Mannose1-phosphate  (cytosol)
   Genes: (peg.116) or (peg.2247)

3. GDP:D-mannose-1-phosphate guanylyltransferase, EC 2.7.7.22
   GDP + D-Mannose1-phosphate <-> Phosphate + H+ + GDP-mannose  (cytosol)
   Genes: peg.3592

Genes: peg.3591, peg.3592, peg.116, peg.2247

Subsystem: Mannose Metabolism